Caprolactam degradation in Caulobacter crescentus (strain NA1000 / CB15N)
Subsystem of Path2Models BMID000000141270, a genome-scale metabolic model of Caulobacter crescentus (strain NA1000 / CB15N). It holds 10 reactions and 18 genes.
The model assigns no subsystems; reactions are grouped by the KEGG pathway of their KEGG reaction, so a group may be only a fragment of its pathway. Arrows are two-way because the pipeline did not curate directions.

- H(+) + NADH(2-) + 3-oxoadipyl-CoA(5-) <=> 3-hydroxyadipyl-CoA + NAD(+) in the intracellular. (S)-3-hydroxyacyl-CoA:NAD+ oxidoreductase (EC 1.1.1.157, 1.1.1.35), encoded by CCNA_00752 or CCNA_00074.
- H2O + 2,3-didehydroadipoyl-CoA <=> 3-hydroxyadipyl-CoA in the intracellular. (3S)-3-hydroxyacyl-CoA hydro-lyase (EC 4.2.1.17), encoded by CCNA_00358 or CCNA_01414 or CCNA_01794 or CCNA_01891 or CCNA_00074.
- H(+) + NADH(2-) + cyclohexanone <=> cyclohexanol + NAD(+) in the intracellular. cyclohexanol:NAD+ oxidoreductase (EC 1.1.1.1, 1.1.1.163, 1.1.1.243, 1.1.1.245, 1.1.1.90), encoded by CCNA_02479 or MetaCyc_CCNA_00246_MONOMER.
- H(+) + NADH(2-) + 6-oxohexanoate <=> 6-hydroxyhexanoate + NAD(+) in the intracellular. 6-Hydroxyhexanoate:NAD oxidoreductase (EC 1.1.1.258), no gene assigned.
- H2O + hexano-6-lactone <=> H(+) + 6-hydroxyhexanoate in the intracellular. epsilon-Caprolactone lactonohydrolase (EC 3.1.1.-, 3.1.1.17), encoded by CCNA_01282 or CCNA_02212.
- FAD + cis-3,4-dehydroadipyl-CoA <=> FADH2 + 2,3-didehydroadipoyl-CoA in the intracellular. R06943 (EC 1.3.99.-), encoded by CCNA_00436 or CCNA_01875.
- H2O + epsilon-caprolactam <=> 6-aminohexanoic acid zwitterion in the intracellular. 2-Hydroxy-cyclohexan-1-one amidohydrolase (EC 3.5.2.-), no gene assigned.
- 2-oxoglutarate + 6-aminohexanoic acid zwitterion <=> 6-oxohexanoate + L-glutamate in the intracellular. R05507 (EC 2.6.1.-), no gene assigned.
- H2O + NADP(+) + 6-oxohexanoate <=> 2 H(+) + adipate(2-) + NADPH in the intracellular. 6-oxohexanoate:NADP oxidoreductase (EC 1.2.1.4, 1.2.1.63), encoded by CCNA_02881 or MetaCyc_CCNA_00424_MONOMER.
- H2O + hexano-6-lactone + NADP(+) <=> H(+) + dioxygen + NADPH + cyclohexanone in the intracellular. Cyclohexanone,NADPH:oxygen oxidoreductase (6-hydroxylating 1,2-lactonizing) (EC 1.14.13.16, 1.14.13.22), encoded by MetaCyc_CCNA_01410_MONOMER or MetaCyc_CCNA_01876_MONOMER or MetaCyc_CCNA_01894_MONOMER or MetaCyc_CCNA_02652_MONOMER.